Exchange and demand reactions in Bifidobacterium catenulatum (metagenomic species pangenome msp_0910)
Subsystem of Gut microbiome atlas model msp_0910, a genome-scale metabolic model of Bifidobacterium catenulatum (metagenomic species pangenome msp_0910). It holds 137 reactions.

Boundary reactions, boundary, both ways: Cl-; Cu2+; Mg; Ca2+; H2O; Fe2+; fe3; L-Alanine; L-Arginine; L-Asparagine; L-Aspartate; L-Cysteine; L-Glutamate; L-Glutamine; L-Histidine; L-Isoleucine; L-Leucine; L-Lysine; L-Methionine; L-Phenylalanine; L-Threonine; L-Tryptophan; L-Tyrosine; L-Valine; Glycine; L-Proline; Mn2+; Co2+; Folate; H+; Zn2+; L-Serine.

Boundary reactions, boundary, closed by default: Sulfate; NH3; Nitrite; O2; H2S; Amylotriose; BIOT; Cytidine; Cytosine; D-Alanine; Deoxyguanosine; Deoxyinosine; Deoxyuridine; D-Serine; GLUM; Glycerol; GSH; Guanine; Homocysteine; L-Inositol; Ornithine; PPi; XAN; 5'-Deoxyadenosine; Carnosine; Citrate; Cys-Gly; Glycolaldehyde; Maltohexaose; Methanol; N-Acetyl-D-glucosamine; PM; Putrescine; Sorbitol; Spermidine; Taurine; Thiamin; TRHL; Tryptamine; Tyramine; Oxidized glutathione; Adenine; Nicotinamide; D-Glutamate; Siroheme; Menaquinone 7; 2-Demethylmenaquinone 8; Menaquinone 8; Ubiquinone-8; ABEE; Neu5Ac; Nicotinamide ribonucleotide; 1,2-Diacyl-sn-glycerol dioctadecanoyl; D-Mannose; L-Fucose; Arabinan; Linolenate; Amylose; Linoleate; Melitose; H2O2; Sulfite.

Boundary reactions, boundary, leaves the system: Biomass; Butyrate; D-Lactate; Ethanol; Formate; L-Lactate; Propionate; CO2; Acetate; Succinate; (S,S)-2,3-Butanediol; BDOH; Acetaldehyde; Choline; Acetoacetate; Fumarate; indol; Arachidonate; Isovaleric acid.

Boundary reactions, boundary, enters the system: Phosphate; D-Glucose; Adenosine; AMP; Deoxycytidine; D-Ribose; Heme; HYXN; Inosine; LACT; L-Arabinose; Maltose; Niacin; Pyridoxal; Riboflavin; Sucrose; Thyminose; Uracil; Uridine; PAN; D-Fructose; beta D-Galactose; Starch; Melibiose.